Threonine and Lysine Metabolism in Escherichia coli str. K-12 substr. MG1655
Subsystem of Ec_iAF1260_anaerobic_glc10_acetate (desmondlun/MOST), a genome-scale metabolic model of Escherichia coli str. K-12 substr. MG1655. It holds 18 reactions and 19 genes.

1. aspartate kinase (ASPK), EC 2.7.2.4
   L Aspartate + ATP ⇌ 4 Phospho L aspartate + ADP  (cytosol)
   Genes: thrA or metL or lysC

2. aspartate semialdehyde dehydrogenase (ASAD), EC 1.2.1.11
   L Aspartate 4 semialdehyde + NADP+ + Phosphate ⇌ 4 Phospho L aspartate + H + Nicotinamide adenine dinucleotide phosphate reduced  (cytosol)
   Genes: asd

3. L allo threonine dehydrogenase (ATHRDHr), EC 1.1.1.381
   L Allo threonine + NADP+ ⇌ L 2 Amino 3 oxobutanoate + H + Nicotinamide adenine dinucleotide phosphate reduced  (cytosol)
   Genes: ydfG

4. L 2 amino 3 oxobutanoate decarboxylation spontaneous (AOBUTDs), EC 1.1.1.381
   L 2 Amino 3 oxobutanoate + H → Aminoacetone + CO2  (cytosol)
   Genes: none (spontaneous)

5. homoserine dehydrogenase NADPH (HSDy), EC 1.1.1.3
   L Homoserine + NADP+ ⇌ L Aspartate 4 semialdehyde + H + Nicotinamide adenine dinucleotide phosphate reduced  (cytosol)
   Genes: metL or thrA

6. dihydrodipicolinate synthase (DHDPS), EC 4.2.1.52
   L Aspartate 4 semialdehyde + Pyruvate → 2 3 Dihydrodipicolinate + H + 2 H2O  (cytosol)
   Genes: dapA

7. dihydrodipicolinate reductase NADPH (DHDPRy), EC 1.3.1.26
   2 3 Dihydrodipicolinate + H + Nicotinamide adenine dinucleotide phosphate reduced → NADP+ + 2 3 4 5 Tetrahydrodipicolinate  (cytosol)
   Genes: dapB

8. tetrahydrodipicolinate succinylase (THDPS), EC 2.3.1.117
   H2O + Succinyl CoA + 2 3 4 5 Tetrahydrodipicolinate → CoA + N Succinyl 2 L amino 6 oxoheptanedioate  (cytosol)
   Genes: dapD

9. succinyldiaminopimelate transaminase (SDPTA), EC 2.6.1.17
   2 Oxoglutarate + N Succinyl LL 2 6 diaminoheptanedioate ⇌ L Glutamate + N Succinyl 2 L amino 6 oxoheptanedioate  (cytosol)
   Genes: argD

10. homoserine kinase (HSK), EC 2.7.1.39
   ATP + L Homoserine → ADP + H + O Phospho L homoserine  (cytosol)
   Genes: thrB

11. threonine synthase (THRS), EC 4.2.3.1
   H2O + O Phospho L homoserine → Phosphate + L Threonine  (cytosol)
   Genes: thrC

12. Threonine aldolase (THRAi), EC 4.1.2.5
   L Threonine → Acetaldehyde + Glycine  (cytosol)
   Genes: glyA or ltaE

13. phospho L threonine phosphatase periplasmic (PTHRpp), EC 3.1.3
   H2O + L Threonine O 3 phosphate → Phosphate + L Threonine  (periplasm)
   Genes: aphA

14. succinyl diaminopimelate desuccinylase (SDPDS), EC 3.5.1.18
   H2O + N Succinyl LL 2 6 diaminoheptanedioate → LL 2 6 Diaminoheptanedioate + Succinate  (cytosol)
   Genes: dapE

15. diaminopimelate epimerase (DAPE), EC 5.1.1.7
   LL 2 6 Diaminoheptanedioate ⇌ meso 2 6 Diaminoheptanedioate  (cytosol)
   Genes: dapF

16. diaminopimelate decarboxylase (DAPDC), EC 4.1.1.20
   meso 2 6 Diaminoheptanedioate + H → CO2 + L Lysine  (cytosol)
   Genes: lysA

17. lysine decarboxylase (LYSDC), EC 4.1.1.18
   H + L Lysine → 1 5 Diaminopentane + CO2  (cytosol)
   Genes: ldcC or cadA

18. L allo Threonine Aldolase (THRA2i), EC 4.1.2.5
   L Allo threonine → Acetaldehyde + Glycine  (cytosol)
   Genes: glyA or ltaE

Genes: asd, thrA, metL, lysC, ydfG, lysA, dapF, dapB, dapA, thrB, ldcC, cadA, aphA, dapE, argD, dapD, glyA, ltaE, thrC